Nucleotide metabolism - Oceanisphaera avium
KEGG pathway ocm01232
Organism: Oceanisphaera avium (Prokaryotes > Bacteria > other Gammaproteobacteria > Oceanisphaera)
Genes are placed on KEGG's reference pathway by orthology. The organism may not use every step.
Class: Pathway map

Deoxyribonucleotide biosynthesis, ADP/GDP/CDP/UDP => dATP/dGTP/dCTP/dUTP (module M00053, complete in this genome)
1. ADP => dADP. dADP + Thioredoxin disulfide + H2O <=> Thioredoxin + ADP (R02017, EC 1.17.4.1). Catalysed by ribonucleoside-diphosphate reductase alpha chain: CBP12_01850; ribonucleoside-diphosphate reductase beta chain: CBP12_01845.
2. dADP <=> dATP. ATP + dADP <=> ADP + dATP (R01137, EC 2.7.4.6). Catalysed by nucleoside-diphosphate kinase: CBP12_00140.
3. New starting compound: GDP => dGDP. dGDP + Thioredoxin disulfide + H2O <=> GDP + Thioredoxin (R02019, EC 1.17.4.1). Catalysed by ribonucleoside-diphosphate reductase alpha chain: CBP12_01850; ribonucleoside-diphosphate reductase beta chain: CBP12_01845.
4. dGDP <=> dGTP. ATP + dGDP <=> ADP + dGTP (R01857, EC 2.7.4.6). Catalysed by nucleoside-diphosphate kinase: CBP12_00140.
5. New starting compound: CDP => dCDP. dCDP + Thioredoxin disulfide + H2O <=> Thioredoxin + CDP (R02024, EC 1.17.4.1). Catalysed by ribonucleoside-diphosphate reductase alpha chain: CBP12_01850; ribonucleoside-diphosphate reductase beta chain: CBP12_01845.
6. dCDP <=> dCTP. ATP + dCDP <=> ADP + dCTP (R02326, EC 2.7.4.6). Catalysed by nucleoside-diphosphate kinase: CBP12_00140.
7. New starting compound: UDP <=> dUDP. dUDP + Thioredoxin disulfide + H2O <=> Thioredoxin + UDP (R02018, EC 1.17.4.1). Catalysed by ribonucleoside-diphosphate reductase alpha chain: CBP12_01850; ribonucleoside-diphosphate reductase beta chain: CBP12_01845.
8. dUDP <=> dUTP. ATP + dUDP <=> ADP + dUTP (R02331, EC 2.7.4.6). Catalysed by nucleoside-diphosphate kinase: CBP12_00140.

Pyrimidine deoxyribonucleotide biosynthesis, UDP => dTTP (module M00938, complete in this genome)
1. UDP <=> dUDP. Reaction R02018 (CBP12_01850, CBP12_01845), as in step 7 of module M00053.
2. dUDP <=> dUTP. Reaction R02331 (CBP12_00140), as in step 8 of module M00053.
3. dUTP => dUMP. dUTP + H2O <=> dUMP + Diphosphate (R02100, EC 3.6.1.23). Catalysed by dUTP diphosphatase: CBP12_09465.
4. dUMP => dTMP. dUMP + 5,10-Methylenetetrahydrofolate <=> Dihydrofolate + dTMP (R02101, EC 2.1.1.45). Catalysed by thymidylate synthase: CBP12_07850.
5. dTMP => dTDP. ATP + dTMP <=> ADP + dTDP (R02094, EC 2.7.4.9). Catalysed by dTMP kinase: CBP12_03640.
6. dTDP <=> dTTP. ATP + dTDP <=> ADP + dTTP (R02093, EC 2.7.4.6). Catalysed by nucleoside-diphosphate kinase: CBP12_00140.

Guanine ribonucleotide biosynthesis, IMP => GDP,GTP (module M00050, complete in this genome)
1. IMP => Xanthosine 5'-phosphate. IMP + NAD+ + H2O <=> Xanthosine 5'-phosphate + NADH + H+ (R01130, EC 1.1.1.205). Catalysed by IMP dehydrogenase: CBP12_01800.
2. Xanthosine 5'-phosphate => GMP. ATP + Xanthosine 5'-phosphate + Ammonia <=> AMP + Diphosphate + GMP (R01230, EC 6.3.5.2). Catalysed by GMP synthase (glutamine-hydrolysing): CBP12_01805. Alternatively: ATP + Xanthosine 5'-phosphate + L-Glutamine + H2O <=> AMP + Diphosphate + GMP + L-Glutamate (R01231, EC 6.3.5.2). Catalysed by GMP synthase (glutamine-hydrolysing): CBP12_01805.
3. GMP <=> GDP. ATP + GMP <=> ADP + GDP (R00332, EC 2.7.4.8). Catalysed by guanylate kinase: CBP12_09505.
4. GDP <=> GTP. ATP + GDP <=> ADP + GTP (R00330, EC 2.7.4.6). Catalysed by nucleoside-diphosphate kinase: CBP12_00140.

Pyrimidine ribonucleotide biosynthesis, UMP => UDP/UTP,CDP/CTP (module M00052, complete in this genome)
1. UMP <=> UDP. ATP + UMP <=> ADP + UDP (R00158, EC 2.7.4.22). Catalysed by uridylate kinase: CBP12_00620.
2. UDP <=> UTP. ATP + UDP <=> ADP + UTP (R00156, EC 2.7.4.6). Catalysed by nucleoside-diphosphate kinase: CBP12_00140.
3. UTP => CTP. ATP + UTP + Ammonia <=> ADP + Orthophosphate + CTP (R00571, EC 6.3.4.2). Catalysed by CTP synthase: pyrG (CBP12_12705). Alternatively: ATP + UTP + L-Glutamine + H2O <=> ADP + Orthophosphate + CTP + L-Glutamate (R00573, EC 6.3.4.2). Catalysed by CTP synthase: pyrG.
4. CTP <=> CDP. ATP + CDP <=> ADP + CTP (R00570, EC 2.7.4.6). Catalysed by nucleoside-diphosphate kinase: CBP12_00140.

Adenine ribonucleotide degradation, AMP => Urate (module M00958, complete in this genome)
1. AMP => IMP. Reaction R00181. No gene is listed for this step.
2. IMP => Inosine. IMP + H2O <=> Inosine + Orthophosphate (R01126, EC 3.1.3.5). Catalysed by 5'-nucleotidase: CBP12_04455; 5'-nucleotidase: CBP12_02940; 5'/3'-nucleotidase: CBP12_12735.
3. From the substrate of step 1: AMP => Adenosine. AMP + H2O <=> Adenosine + Orthophosphate (R00183, EC 3.1.3.5). Catalysed by 5'-nucleotidase: CBP12_04455; 5'-nucleotidase: CBP12_02940; 5'/3'-nucleotidase: CBP12_12735.
4. Adenosine => Inosine. Adenosine + H2O <=> Inosine + Ammonia (R01560, EC 3.5.4.4). Catalysed by purine-nucleoside/S-methyl-5'-thioadenosine phosphorylase / adenosine deaminase: CBP12_07690.
5. Inosine <=> Hypoxanthine. Inosine + Orthophosphate <=> Hypoxanthine + alpha-D-Ribose 1-phosphate (R01863, EC 2.4.2.1). Catalysed by purine-nucleoside phosphorylase: CBP12_07485; purine-nucleoside/S-methyl-5'-thioadenosine phosphorylase / adenosine deaminase: CBP12_07690; purine/pyrimidine-nucleoside phosphorylase: CBP12_02235.
6. Hypoxanthine => Xanthine. Hypoxanthine + NAD+ + H2O <=> Xanthine + NADH + H+ (R01768, EC 1.17.1.4). Catalysed by xanthine dehydrogenase small subunit: CBP12_08580; xanthine dehydrogenase large subunit: CBP12_08575.
7. Xanthine => Urate. Xanthine + NAD+ + H2O <=> Urate + NADH + H+ (R02103, EC 1.17.1.4). Catalysed by xanthine dehydrogenase small subunit: CBP12_08580; xanthine dehydrogenase large subunit: CBP12_08575.

Adenine ribonucleotide biosynthesis, IMP => ADP,ATP (module M00049, complete in this genome)
1. IMP => N6-(1,2-Dicarboxyethyl)-AMP. GTP + IMP + L-Aspartate <=> GDP + Orthophosphate + N6-(1,2-Dicarboxyethyl)-AMP (R01135, EC 6.3.4.4). Catalysed by adenylosuccinate synthase: CBP12_07110.
2. N6-(1,2-Dicarboxyethyl)-AMP => AMP. N6-(1,2-Dicarboxyethyl)-AMP <=> Fumarate + AMP (R01083, EC 4.3.2.2). Catalysed by adenylosuccinate lyase: CBP12_00320.
3. AMP <=> ADP. ATP + AMP <=> 2 ADP (R00127, EC 2.7.4.3). Catalysed by adenylate kinase: CBP12_02435.
4. ADP <=> ATP. ATP + NDP <=> ADP + Nucleoside triphosphate (R00331, EC 2.7.4.6). Catalysed by nucleoside-diphosphate kinase: CBP12_00140.

Guanine ribonucleotide degradation, GMP => Urate (module M00959, complete in this genome)
1. GMP => Guanosine. GMP + H2O <=> Guanosine + Orthophosphate (R01227, EC 3.1.3.5). Catalysed by 5'-nucleotidase: CBP12_04455; 5'-nucleotidase: CBP12_02940; 5'/3'-nucleotidase: CBP12_12735.
2. Guanosine <=> Guanine. Guanosine + Orthophosphate <=> Guanine + alpha-D-Ribose 1-phosphate (R02147, EC 2.4.2.1). Catalysed by purine-nucleoside phosphorylase: CBP12_07485; purine-nucleoside/S-methyl-5'-thioadenosine phosphorylase / adenosine deaminase: CBP12_07690; purine/pyrimidine-nucleoside phosphorylase: CBP12_02235.
3. Guanine => Xanthine. Guanine + H2O <=> Xanthine + Ammonia (R01676, EC 3.5.4.3). Catalysed by guanine deaminase: CBP12_10945, CBP12_11150.
4. Xanthine => Urate. Reaction R02103 (CBP12_08580, CBP12_08575), as in step 7 of module M00958.

Further reactions
AMP => Adenine. AMP + H2O <=> Adenine + D-Ribose 5-phosphate (R00182, EC 3.2.2.4). Catalysed by pyrimidine/purine-5'-nucleotide nucleosidase: CBP12_05325.
Adenine <=> AMP. AMP + Diphosphate <=> Adenine + 5-Phospho-alpha-D-ribose 1-diphosphate (R00190, EC 2.4.2.7). Catalysed by adenine phosphoribosyltransferase: CBP12_02730.
Adenine => Hypoxanthine. Adenine + H2O <=> Hypoxanthine + Ammonia (R01244, EC 3.5.4.2). Catalysed by adenine deaminase: CBP12_02950.
Hypoxanthine => IMP. IMP + Diphosphate <=> Hypoxanthine + 5-Phospho-alpha-D-ribose 1-diphosphate (R01132, EC 2.4.2.8). Catalysed by hypoxanthine phosphoribosyltransferase: CBP12_08920.
GMP => IMP. IMP + Ammonia + NADP+ <=> GMP + NADPH + H+ (R01134, EC 1.7.1.7). Catalysed by GMP reductase: CBP12_07230.
dGTP => Deoxyguanosine. dGTP + H2O <=> Deoxyguanosine + Triphosphate (R01856, EC 3.1.5.1). Catalysed by dGTPase: CBP12_08785.
dGMP => Deoxyguanosine. dGMP + H2O <=> Deoxyguanosine + Orthophosphate (R01968, EC 3.1.3.5, 3.1.3.89). Catalysed by 5'-nucleotidase: CBP12_04455; 5'-nucleotidase: CBP12_02940; 5'/3'-nucleotidase: CBP12_12735; 5'-deoxynucleotidase: CBP12_04920.
Deoxyguanosine <=> Guanine. Deoxyguanosine + Orthophosphate <=> Guanine + 2-Deoxy-D-ribose 1-phosphate (R01969, EC 2.4.2.1). Catalysed by purine-nucleoside phosphorylase: CBP12_07485.
Guanine => GMP. GMP + Diphosphate <=> Guanine + 5-Phospho-alpha-D-ribose 1-diphosphate (R01229, EC 2.4.2.22, 2.4.2.8). Catalysed by hypoxanthine phosphoribosyltransferase: CBP12_08920; xanthine phosphoribosyltransferase: CBP12_06475.
dGMP <=> dGDP. ATP + dGMP <=> ADP + dGDP (R02090, EC 2.7.4.8). Catalysed by guanylate kinase: CBP12_09505.
CMP => Cytosine. CMP + H2O <=> Cytosine + D-Ribose 5-phosphate (R00510, EC 3.2.2.10). Catalysed by pyrimidine/purine-5'-nucleotide nucleosidase: CBP12_05325.
Uracil => UMP. UMP + Diphosphate <=> Uracil + 5-Phospho-alpha-D-ribose 1-diphosphate (R00966, EC 2.4.2.9). Catalysed by uracil phosphoribosyltransferase: CBP12_06165.
UMP => Uridine. UMP + H2O <=> Uridine + Orthophosphate (R00963, EC 3.1.3.5, 3.1.3.-). Catalysed by 5'-nucleotidase: CBP12_04455; 5'-nucleotidase: CBP12_02940; 5'/3'-nucleotidase: CBP12_12735; pyrimidine 5'-nucleotidase: CBP12_10985.
UMP => Uracil. UMP + H2O <=> Uracil + D-Ribose 5-phosphate (R12955, EC 3.2.2.10). Catalysed by pyrimidine/purine-5'-nucleotide nucleosidase: CBP12_05325.
Uridine <=> Uracil. Uridine + Orthophosphate <=> Uracil + alpha-D-Ribose 1-phosphate (R01876, EC 2.4.2.2, 2.4.2.3). Catalysed by uridine phosphorylase: CBP12_05120; purine/pyrimidine-nucleoside phosphorylase: CBP12_02235.
CMP => Cytidine. CMP + H2O <=> Cytidine + Orthophosphate (R00511, EC 3.1.3.5, 3.1.3.-). Catalysed by 5'-nucleotidase: CBP12_04455; 5'-nucleotidase: CBP12_02940; 5'/3'-nucleotidase: CBP12_12735; pyrimidine 5'-nucleotidase: CBP12_10985.
CMP <=> CDP. ATP + CMP <=> ADP + CDP (R00512, EC 2.7.4.25). Catalysed by CMP/dCMP kinase: CBP12_02350.
Cytidine => Uridine. Cytidine + H2O <=> Uridine + Ammonia (R01878, EC 3.5.4.5). Catalysed by cytidine deaminase: CBP12_02750.
Cytidine <=> Cytosine. Cytidine + Orthophosphate <=> Cytosine + alpha-D-Ribose 1-phosphate (R02296, EC 2.4.2.2). Catalysed by purine/pyrimidine-nucleoside phosphorylase: CBP12_02235.
dUMP => dUDP. ATP + dUMP <=> ADP + dUDP (R02098, EC 2.7.4.9). Catalysed by dTMP kinase: CBP12_03640.
dUMP => Deoxyuridine. dUMP + H2O <=> Deoxyuridine + Orthophosphate (R02102, EC 3.1.3.5, 3.1.3.89, 3.1.3.-). Catalysed by 5'-nucleotidase: CBP12_04455; 5'-nucleotidase: CBP12_02940; 5'/3'-nucleotidase: CBP12_12735; 5'-deoxynucleotidase: CBP12_04920; pyrimidine 5'-nucleotidase: CBP12_10985.
dCMP => Deoxycytidine. dCMP + H2O <=> Deoxycytidine + Orthophosphate (R01664, EC 3.1.3.5, 3.1.3.89, 3.1.3.-). Catalysed by 5'-nucleotidase: CBP12_04455; 5'-nucleotidase: CBP12_02940; 5'/3'-nucleotidase: CBP12_12735; 5'-deoxynucleotidase: CBP12_04920; pyrimidine 5'-nucleotidase: CBP12_10985.
dCMP <=> dCDP. ATP + dCMP <=> ADP + dCDP (R01665, EC 2.7.4.25). Catalysed by CMP/dCMP kinase: CBP12_02350.
Deoxycytidine => Deoxyuridine. Deoxycytidine + H2O <=> Deoxyuridine + Ammonia (R02485, EC 3.5.4.5). Catalysed by cytidine deaminase: CBP12_02750.
dCTP => dUTP. dCTP + H2O <=> dUTP + Ammonia (R02325, EC 3.5.4.13). Catalysed by dCTP deaminase: CBP12_03735.
dTMP => Thymidine. dTMP + H2O <=> Thymidine + Orthophosphate (R01569, EC 3.1.3.5, 3.1.3.89, 3.1.3.-). Catalysed by 5'-nucleotidase: CBP12_04455; 5'-nucleotidase: CBP12_02940; 5'/3'-nucleotidase: CBP12_12735; 5'-deoxynucleotidase: CBP12_04920; pyrimidine 5'-nucleotidase: CBP12_10985.
dTMP => Thymine. dTMP + H2O <=> Thymine + 2-Deoxy-D-ribose 1-phosphate (R12956, EC 3.2.2.10). Catalysed by pyrimidine/purine-5'-nucleotide nucleosidase: CBP12_05325.
Thymidine <=> Thymine. Thymidine + Orthophosphate <=> Thymine + 2-Deoxy-D-ribose 1-phosphate (R01570, EC 2.4.2.2). Catalysed by purine/pyrimidine-nucleoside phosphorylase: CBP12_02235.
dTTP => dTMP. dTTP + H2O <=> dTMP + Diphosphate (R11323, EC 3.6.1.9, 3.6.1.-). Catalysed by nucleoside triphosphate diphosphatase: CBP12_07930; nucleoside triphosphate pyrophosphatase: CBP12_12075.
Adenosine <=> Adenine. Adenosine + Orthophosphate <=> Adenine + alpha-D-Ribose 1-phosphate (R01561, EC 2.4.2.1). Catalysed by purine-nucleoside phosphorylase: CBP12_07485; purine-nucleoside/S-methyl-5'-thioadenosine phosphorylase / adenosine deaminase: CBP12_07690; purine/pyrimidine-nucleoside phosphorylase: CBP12_02235.
Xanthine => Xanthosine 5'-phosphate. Xanthosine 5'-phosphate + Diphosphate <=> Xanthine + 5-Phospho-alpha-D-ribose 1-diphosphate (R02142, EC 2.4.2.22, 2.4.2.8). Catalysed by hypoxanthine phosphoribosyltransferase: CBP12_08920; xanthine phosphoribosyltransferase: CBP12_06475.
Xanthosine 5'-phosphate => Xanthosine. Xanthosine 5'-phosphate + H2O <=> Xanthosine + Orthophosphate (R02719, EC 3.1.3.5). Catalysed by 5'-nucleotidase: CBP12_04455; 5'-nucleotidase: CBP12_02940; 5'/3'-nucleotidase: CBP12_12735.
Xanthosine <=> Xanthine. Xanthosine + Orthophosphate <=> Xanthine + alpha-D-Ribose 1-phosphate (R02297, EC 2.4.2.1). Catalysed by purine-nucleoside phosphorylase: CBP12_07485; purine/pyrimidine-nucleoside phosphorylase: CBP12_02235.
ATP => AMP. ATP + H2O <=> AMP + Diphosphate (R00087, EC 3.6.1.9). Catalysed by nucleoside triphosphate diphosphatase: CBP12_07930.
ATP => dATP. ATP + Formate <=> dATP + CO2 + H2O (R11634, EC 1.1.98.6). Catalysed by ribonucleoside-triphosphate reductase (formate): CBP12_03350.
GTP => GMP. GTP + H2O <=> GMP + Diphosphate (R00426, EC 3.6.1.9). Catalysed by nucleoside triphosphate diphosphatase: CBP12_07930.
GTP => dGTP. GTP + Formate <=> dGTP + CO2 + H2O (R11633, EC 1.1.98.6). Catalysed by ribonucleoside-triphosphate reductase (formate): CBP12_03350.
UTP => UMP. UTP + H2O <=> UMP + Diphosphate (R00662, EC 3.6.1.9, 3.6.1.-). Catalysed by nucleoside triphosphate diphosphatase: CBP12_07930; nucleoside triphosphate pyrophosphatase: CBP12_12075; UTP pyrophosphatase: CBP12_11675.
UTP => dUTP. UTP + Formate <=> dUTP + CO2 + H2O (R11635, EC 1.1.98.6). Catalysed by ribonucleoside-triphosphate reductase (formate): CBP12_03350.
CTP => CMP. CTP + H2O <=> CMP + Diphosphate (R00515, EC 3.6.1.9, 3.6.1.-). Catalysed by nucleoside triphosphate diphosphatase: CBP12_07930; nucleoside triphosphate pyrophosphatase: CBP12_12075.
CTP => dCTP. CTP + Formate <=> dCTP + CO2 + H2O (R11636, EC 1.1.98.6). Catalysed by ribonucleoside-triphosphate reductase (formate): CBP12_03350.
XTP => Xanthosine 5'-phosphate. XTP + H2O <=> Xanthosine 5'-phosphate + Diphosphate (R02720, EC 3.6.1.66). Catalysed by XTP/dITP diphosphohydrolase: CBP12_08225.
dIDP <=> dITP. ATP + dIDP <=> ADP + dITP (R03530, EC 2.7.4.6). Catalysed by nucleoside-diphosphate kinase: CBP12_00140.
dITP => 2'-Deoxyinosine 5'-phosphate. dITP + H2O <=> 2'-Deoxyinosine 5'-phosphate + Diphosphate (R03531, EC 3.6.1.66). Catalysed by XTP/dITP diphosphohydrolase: CBP12_08225.
2'-Deoxyinosine 5'-phosphate => Deoxyinosine. 2'-Deoxyinosine 5'-phosphate + H2O <=> Deoxyinosine + Orthophosphate (R12958, EC 3.1.3.5, 3.1.3.89). Catalysed by 5'-nucleotidase: CBP12_04455; 5'-nucleotidase: CBP12_02940; 5'/3'-nucleotidase: CBP12_12735; 5'-deoxynucleotidase: CBP12_04920.
Deoxyinosine <=> Hypoxanthine. Deoxyinosine + Orthophosphate <=> Hypoxanthine + 2-Deoxy-D-ribose 1-phosphate (R02748, EC 2.4.2.1). Catalysed by purine-nucleoside phosphorylase: CBP12_07485.
IDP <=> ITP. ATP + IDP <=> ADP + ITP (R00722, EC 2.7.4.6). Catalysed by nucleoside-diphosphate kinase: CBP12_00140.
dAMP <=> dADP. ATP + dAMP <=> ADP + dADP (R01547, EC 2.7.4.3). Catalysed by adenylate kinase: CBP12_02435.
dAMP => Deoxyadenosine. dAMP + H2O <=> Deoxyadenosine + Orthophosphate (R02088, EC 3.1.3.5, 3.1.3.89). Catalysed by 5'-nucleotidase: CBP12_04455; 5'-nucleotidase: CBP12_02940; 5'/3'-nucleotidase: CBP12_12735; 5'-deoxynucleotidase: CBP12_04920.
Deoxyadenosine <=> Adenine. Deoxyadenosine + Orthophosphate <=> Adenine + 2-Deoxy-D-ribose 1-phosphate (R02557, EC 2.4.2.1). Catalysed by purine-nucleoside phosphorylase: CBP12_07485.

Modules complete in this genome
Adenine ribonucleotide biosynthesis, IMP => ADP,ATP (M00049)
Guanine ribonucleotide biosynthesis, IMP => GDP,GTP (M00050)
Pyrimidine ribonucleotide biosynthesis, UMP => UDP/UTP,CDP/CTP (M00052)
Deoxyribonucleotide biosynthesis, ADP/GDP/CDP/UDP => dATP/dGTP/dCTP/dUTP (M00053)
Pyrimidine deoxyribonucleotide biosynthesis, UDP => dTTP (M00938)
Guanine ribonucleotide degradation, GMP => Urate (M00959)
Adenine ribonucleotide degradation, AMP => Urate (M00958)
